Glycerolipid metabolism - Pseudomonas sp. ML2-2023-3
KEGG pathway psml00561
Organism: Pseudomonas sp. ML2-2023-3 (Prokaryotes > Bacteria > other Gammaproteobacteria > Pseudomonas)
The steps and any description are KEGG's general ones. This genome's genes are matched to them by orthology.
Only part of this genome's gene assignments is listed here.
Class: Metabolism > Lipid metabolism

Reactions:
sn-Glycerol 3-phosphate => 1-Acyl-sn-glycerol 3-phosphate. sn-Glycerol 3-phosphate + Acyl-CoA <=> 1-Acyl-sn-glycerol 3-phosphate + CoA (R00851, EC 2.3.1.15). Catalysed by glycerol-3-phosphate O-acyltransferase: plsB (V6P94_22285).
Glycerol => sn-Glycerol 3-phosphate. ATP + Glycerol <=> ADP + sn-Glycerol 3-phosphate (R00847, EC 2.7.1.30). Catalysed by glycerol kinase: glpK (V6P94_08260).
Acyl phosphate + sn-Glycerol 3-phosphate => 1-Acyl-sn-glycerol 3-phosphate. Acyl phosphate + sn-Glycerol 3-phosphate <=> 1-Acyl-sn-glycerol 3-phosphate + Orthophosphate (R12241, EC 2.3.1.275). Catalysed by acyl phosphate:glycerol-3-phosphate acyltransferase: plsY (V6P94_05300).
Glycerol <=> D-Glyceraldehyde. Glycerol + NADP+ <=> D-Glyceraldehyde + NADPH + H+ (R01041, EC 1.1.1.2). Catalysed by alcohol dehydrogenase (NADP+): V6P94_10015.
Acyl-[acyl-carrier protein] => Acyl phosphate. Acyl-[acyl-carrier protein] + Orthophosphate <=> Acyl phosphate + Acyl-carrier protein (R12240, EC 2.3.1.274). Catalysed by phosphate acyltransferase: plsX (V6P94_09640).
